A KEGG organism pathway
Organism: Rhizorhabdus wittichii RW1 (Prokaryotes > Bacteria > Alphaproteobacteria > Rhizorhabdus) (part 1 of 3)
Derived from the reference map by orthology, which does not show that the pathway is active here.

Reaction sequence 1 (genes listed for only part of it):
1) Catechol <=> 2-Hydroxymuconate semialdehyde. Catechol + Oxygen <=> 2-Hydroxymuconate semialdehyde (R00816, EC 1.13.11.2). Catalysed by catechol 2,3-dioxygenase: Swit_1538.
2) 2-Hydroxymuconate semialdehyde <=> 2-Hydroxymuconate. 2-Hydroxymuconate semialdehyde + NAD+ + H2O <=> 2-Hydroxymuconate + NADH + H+ (R02762, EC 1.2.1.85). Catalysed by aminomuconate-semialdehyde/2-hydroxymuconate-6-semialdehyde dehydrogenase: Swit_3519.
3) 2-Hydroxymuconate <=> gamma-Oxalocrotonate (R03966, EC 5.3.2.6). Catalysed by 4-oxalocrotonate tautomerase: Swit_3818.
4) gamma-Oxalocrotonate <=> 2-Hydroxy-2,4-pentadienoate. gamma-Oxalocrotonate <=> 2-Hydroxy-2,4-pentadienoate + CO2 (R02602, EC 4.1.1.77). Catalysed by 2-oxo-3-hexenedioate decarboxylase: Swit_0912, Swit_3521.
5) 2-Hydroxy-2,4-pentadienoate <=> 4-Hydroxy-2-oxopentanoate. 2-Hydroxy-2,4-pentadienoate + H2O <=> 4-Hydroxy-2-oxopentanoate (R02601, EC 4.2.1.80). Catalysed by 2-keto-4-pentenoate hydratase: Swit_0742, Swit_0911, Swit_1639, Swit_2111, Swit_3520, Swit_4925.
6) 4-Hydroxy-2-oxopentanoate <=> Pyruvate + Acetaldehyde. Acetaldehyde + Pyruvate <=> 4-Hydroxy-2-oxopentanoate (R00750, EC 4.1.3.39). Catalysed by 4-hydroxy 2-oxovalerate aldolase: Swit_1641, Swit_2113, Swit_4923.
7) Acetaldehyde <=> Acetyl-CoA. Acetaldehyde + CoA + NAD+ <=> Acetyl-CoA + NADH + H+ (R00228, EC 1.2.1.10). Catalysed by acetaldehyde dehydrogenase: Swit_1640, Swit_2112, Swit_4924.
8) New starting compound: 4-Methylcatechol <=> 2-Hydroxy-5-methyl-cis,cis-muconic semialdehyde. 4-Methylcatechol + Oxygen <=> 2-Hydroxy-5-methyl-cis,cis-muconic semialdehyde (R05295, EC 1.13.11.2). Catalysed by catechol 2,3-dioxygenase: Swit_1538.
9) 2-Hydroxy-5-methyl-cis,cis-muconic semialdehyde <=> 2-Hydroxy-5-methyl-cis,cis-muconate. 2-Hydroxy-5-methyl-cis,cis-muconic semialdehyde + NAD+ + H2O <=> 2-Hydroxy-5-methyl-cis,cis-muconate + NADH + H+ (R05353, EC 1.2.1.85). Catalysed by aminomuconate-semialdehyde/2-hydroxymuconate-6-semialdehyde dehydrogenase: Swit_3519.
10) 2-Hydroxy-5-methyl-cis,cis-muconate <=> 2-Oxo-5-methyl-cis-muconate (R05389, EC 5.3.2.6). Catalysed by 4-oxalocrotonate tautomerase: Swit_3818.
11) 2-Oxo-5-methyl-cis-muconate <=> 2-Hydroxy-cis-hex-2,4-dienoate. 2-Oxo-5-methyl-cis-muconate <=> 2-Hydroxy-cis-hex-2,4-dienoate + CO2 (R05374, EC 4.1.1.77). Catalysed by 2-oxo-3-hexenedioate decarboxylase: Swit_0912, Swit_3521.
12) 2-Hydroxy-cis-hex-2,4-dienoate <=> 4-Hydroxy-2-oxohexanoic acid. Reaction R05864. No gene is listed for this step.
13) 4-Hydroxy-2-oxohexanoic acid <=> Pyruvate + Propanal. Reaction R05298. No gene is listed for this step.
14) Propanal <=> Propanoyl-CoA. Reaction R09097. No gene is listed for this step.

Reaction sequence 2:
1) Oxaloacetate + Propanoyl-CoA <=> 2-Methylcitrate. 2-Methylcitrate + CoA <=> Propanoyl-CoA + Oxaloacetate + H2O (R00931, EC 2.3.3.5). Catalysed by 2-methylcitrate synthase: Swit_4790.
2) 2-Methylcitrate <=> 2-Methyl-trans-aconitate. 2-Methylcitrate <=> 2-Methyl-trans-aconitate + H2O (R11263, EC 4.2.1.117). Catalysed by 2-methylcitrate dehydratase (2-methyl-trans-aconitate forming): Swit_4787.
3) 2-Methyl-trans-aconitate <=> (Z)-But-2-ene-1,2,3-tricarboxylate (R11264, EC 5.3.3.-). Catalysed by 2-methylaconitate isomerase: Swit_4788.
4) (Z)-But-2-ene-1,2,3-tricarboxylate <=> (2S,3R)-3-Hydroxybutane-1,2,3-tricarboxylate. (2S,3R)-3-Hydroxybutane-1,2,3-tricarboxylate <=> (Z)-But-2-ene-1,2,3-tricarboxylate + H2O (R04425, EC 4.2.1.99). Catalysed by aconitate hydratase 2 / 2-methylisocitrate dehydratase: Swit_2732; aconitate hydratase A / 2-methylisocitrate dehydratase: Swit_2731.
5) (2S,3R)-3-Hydroxybutane-1,2,3-tricarboxylate <=> Succinate. (2S,3R)-3-Hydroxybutane-1,2,3-tricarboxylate <=> Pyruvate + Succinate (R00409, EC 4.1.3.30). Catalysed by isocitrate/methylisocitrate lyase: Swit_2926; methylisocitrate lyase: Swit_4791.
6) Succinate <=> Fumarate. Quinone + Succinate <=> Hydroquinone + Fumarate (R02164, EC 1.3.5.1). Catalysed by succinate dehydrogenase flavoprotein subunit: Swit_1310; succinate dehydrogenase iron-sulfur subunit: Swit_1304; succinate dehydrogenase cytochrome b subunit: Swit_1312; succinate dehydrogenase membrane anchor subunit: Swit_1311.
7) Fumarate <=> (S)-Malate. (S)-Malate <=> Fumarate + H2O (R01082, EC 4.2.1.2). Catalysed by fumarate hydratase, class I: Swit_4672; fumarate hydratase, class II: Swit_2715.
8) (S)-Malate <=> Oxaloacetate. (S)-Malate + NAD+ <=> Oxaloacetate + NADH + H+ (R00342, EC 1.1.1.37). Catalysed by malate dehydrogenase: Swit_1300.

Reaction sequence 3:
1) D-Fructose 6-phosphate + D-Glyceraldehyde 3-phosphate <=> D-Erythrose 4-phosphate + D-Xylulose 5-phosphate (R01067, EC 2.2.1.1). Catalysed by transketolase: Swit_2601.
2) D-Erythrose 4-phosphate + D-Fructose 6-phosphate <=> Sedoheptulose 7-phosphate + D-Glyceraldehyde 3-phosphate. Sedoheptulose 7-phosphate + D-Glyceraldehyde 3-phosphate <=> D-Erythrose 4-phosphate + D-Fructose 6-phosphate (R08575, EC 2.2.1.2). Catalysed by transaldolase: Swit_0219.
3) Sedoheptulose 7-phosphate + D-Glyceraldehyde 3-phosphate <=> D-Ribose 5-phosphate + D-Xylulose 5-phosphate (R01641, EC 2.2.1.1). Catalysed by transketolase: Swit_2601.
4) D-Xylulose 5-phosphate <=> D-Ribulose 5-phosphate. D-Ribulose 5-phosphate <=> D-Xylulose 5-phosphate (R01529, EC 5.1.3.1). Catalysed by ribulose-phosphate 3-epimerase: Swit_1941.
5) D-Ribulose 5-phosphate <=> D-Ribose 5-phosphate. D-Ribose 5-phosphate <=> D-Ribulose 5-phosphate (R01056, EC 5.3.1.6). Catalysed by ribose 5-phosphate isomerase B: Swit_1130.

Reaction sequence 4:
1) beta-D-Glucose 6-phosphate <=> D-Glucono-1,5-lactone 6-phosphate. beta-D-Glucose 6-phosphate + NADP+ <=> D-Glucono-1,5-lactone 6-phosphate + NADPH + H+ (R02736, EC 1.1.1.363, 1.1.1.49). Catalysed by glucose-6-phosphate 1-dehydrogenase: Swit_1623, Swit_2887.
2) D-Glucono-1,5-lactone 6-phosphate <=> 6-Phospho-D-gluconate. D-Glucono-1,5-lactone 6-phosphate + H2O <=> 6-Phospho-D-gluconate (R02035, EC 3.1.1.31). Catalysed by 6-phosphogluconolactonase: Swit_2888.
3) 6-Phospho-D-gluconate <=> 2-Dehydro-3-deoxy-6-phospho-D-gluconate. 6-Phospho-D-gluconate <=> 2-Dehydro-3-deoxy-6-phospho-D-gluconate + H2O (R02036, EC 4.2.1.12). Catalysed by phosphogluconate dehydratase: Swit_1624, Swit_1727.
4) 2-Dehydro-3-deoxy-6-phospho-D-gluconate <=> D-Glyceraldehyde 3-phosphate + Pyruvate (R05605, EC 4.1.2.14). Catalysed by 2-dehydro-3-deoxyphosphogluconate aldolase / (4S)-4-hydroxy-2-oxoglutarate aldolase: Swit_1626, Swit_1883.

Reaction sequence 5:
1) Sulfate <=> Adenylyl sulfate. ATP + Sulfate <=> Diphosphate + Adenylyl sulfate (R00529, EC 2.7.7.4). Catalysed by bifunctional enzyme CysN/CysC: Swit_3342; sulfate adenylyltransferase subunit 2: Swit_3341.
2) Adenylyl sulfate <=> 3'-Phosphoadenylyl sulfate. ATP + Adenylyl sulfate <=> ADP + 3'-Phosphoadenylyl sulfate (R00509, EC 2.7.1.25). Catalysed by bifunctional enzyme CysN/CysC: Swit_3342.
3) 3'-Phosphoadenylyl sulfate <=> Sulfite. Thioredoxin + 3'-Phosphoadenylyl sulfate <=> Thioredoxin disulfide + Sulfite + Adenosine 3',5'-bisphosphate (R02021, EC 1.8.4.8). Catalysed by phosphoadenosine phosphosulfate reductase: Swit_4056.
4) Sulfite <=> Hydrogen sulfide. Hydrogen sulfide + 3 NADP+ + 3 H2O <=> Sulfite + 3 NADPH + 3 H+ (R00858, EC 1.8.1.2). Catalysed by sulfite reductase (NADPH) flavoprotein alpha-component: Swit_4603; sulfite reductase (NADPH) hemoprotein beta-component: Swit_4058.

Reaction sequence 6:
1) Catechol <=> cis,cis-Muconate. Catechol + Oxygen <=> cis,cis-Muconate (R00817, EC 1.13.11.1). Catalysed by catechol 1,2-dioxygenase: Swit_0977, Swit_5041.
2) cis,cis-Muconate <=> (S)-5-Oxo-2,5-dihydrofuran-2-acetate (R06989, EC 5.5.1.1). Catalysed by muconate cycloisomerase: Swit_0975.
3) (S)-5-Oxo-2,5-dihydrofuran-2-acetate <=> 2-Oxo-2,3-dihydrofuran-5-acetate (R06990, EC 5.3.3.4). Catalysed by muconolactone D-isomerase: Swit_0976.
4) 2-Oxo-2,3-dihydrofuran-5-acetate <=> 3-Oxoadipate. 2-Oxo-2,3-dihydrofuran-5-acetate + H2O <=> 3-Oxoadipate (R02991, EC 3.1.1.24). Catalysed by 3-oxoadipate enol-lactonase: Swit_0978, Swit_1572, Swit_5020; 3-oxoadipate enol-lactonase / 4-carboxymuconolactone decarboxylase: Swit_1070.

Reaction sequence 7:
1) Nitrate <=> Nitrite. Nitrite + Acceptor + H2O <=> Nitrate + Reduced acceptor (R00798, EC 1.7.99.-). Catalysed by assimilatory nitrate reductase catalytic subunit: Swit_1709.
2) Nitrite <=> Ammonia. Ammonia + 3 NAD+ + 2 H2O <=> Nitrite + 3 NADH + 3 H+ (R00787, EC 1.7.1.4). Catalysed by nitrite reductase [NAD(P)H] small subunit: Swit_1708; nitrite reductase [NAD(P)H] large subunit: Swit_1707. Alternatively: Ammonia + 3 NADP+ + 2 H2O <=> Nitrite + 3 NADPH + 3 H+ (R00789, EC 1.7.1.4). Catalysed by nitrite reductase [NAD(P)H] small subunit: Swit_1708; nitrite reductase [NAD(P)H] large subunit: Swit_1707.

Reaction sequence 8:
1) (S)-Malate <=> Pyruvate + CO2. (S)-Malate + NADP+ <=> Pyruvate + CO2 + NADPH + H+ (R00216, EC 1.1.1.40). Catalysed by malate dehydrogenase (oxaloacetate-decarboxylating)(NADP+): Swit_1904, Swit_2760.
2) Pyruvate <=> Phosphoenolpyruvate. ATP + Pyruvate + Orthophosphate <=> AMP + Phosphoenolpyruvate + Diphosphate (R00206, EC 2.7.9.1). Catalysed by pyruvate, orthophosphate dikinase: Swit_4859.

Reaction sequence 9 (genes listed for only part of it):
1) CO2 + D-Ribulose 1,5-bisphosphate <=> 3-Phospho-D-glycerate. Reaction R00024. No gene is listed for this step.
2) 3-Phospho-D-glycerate <=> 3-Phospho-D-glyceroyl phosphate. ATP + 3-Phospho-D-glycerate <=> ADP + 3-Phospho-D-glyceroyl phosphate (R01512, EC 2.7.2.3). Catalysed by phosphoglycerate kinase: Swit_2604.
3) 3-Phospho-D-glyceroyl phosphate <=> D-Glyceraldehyde 3-phosphate. D-Glyceraldehyde 3-phosphate + Orthophosphate + NAD+ <=> 3-Phospho-D-glyceroyl phosphate + NADH + H+ (R01061, EC 1.2.1.12). Catalysed by glyceraldehyde 3-phosphate dehydrogenase (phosphorylating): Swit_2602.
4) D-Glyceraldehyde 3-phosphate <=> Glycerone phosphate (R01015, EC 5.3.1.1). Catalysed by triosephosphate isomerase (TIM): Swit_2350.
5) D-Glyceraldehyde 3-phosphate + Glycerone phosphate <=> D-Fructose 1,6-bisphosphate. D-Fructose 1,6-bisphosphate <=> Glycerone phosphate + D-Glyceraldehyde 3-phosphate (R01068, EC 4.1.2.13). Catalysed by fructose-bisphosphate aldolase, class I: Swit_2606.
6) D-Fructose 1,6-bisphosphate <=> D-Fructose 6-phosphate. D-Fructose 1,6-bisphosphate + H2O <=> D-Fructose 6-phosphate + Orthophosphate (R00762, EC 3.1.3.11). Catalysed by fructose-1,6-bisphosphatase II / sedoheptulose-1,7-bisphosphatase: Swit_4732.
7) D-Fructose 6-phosphate + D-Glyceraldehyde 3-phosphate <=> D-Erythrose 4-phosphate + D-Xylulose 5-phosphate. Reaction R01067 (Swit_2601), as in step 1 of reaction sequence 3.
8) D-Erythrose 4-phosphate + Glycerone phosphate <=> Sedoheptulose 1,7-bisphosphate. Sedoheptulose 1,7-bisphosphate <=> Glycerone phosphate + D-Erythrose 4-phosphate (R01829, EC 4.1.2.13). Catalysed by fructose-bisphosphate aldolase, class I: Swit_2606.
9) From the product of step 7: D-Erythrose 4-phosphate + D-Fructose 6-phosphate <=> Sedoheptulose 7-phosphate + D-Glyceraldehyde 3-phosphate. Reaction R08575 (Swit_0219), as in step 2 of reaction sequence 3.
10) From the product of step 8: Sedoheptulose 1,7-bisphosphate <=> Sedoheptulose 7-phosphate. Sedoheptulose 1,7-bisphosphate + H2O <=> Sedoheptulose 7-phosphate + Orthophosphate (R01845, EC 3.1.3.11, 3.1.3.37). Catalysed by fructose-1,6-bisphosphatase II / sedoheptulose-1,7-bisphosphatase: Swit_4732.
11) Sedoheptulose 7-phosphate + D-Glyceraldehyde 3-phosphate <=> D-Ribose 5-phosphate + D-Xylulose 5-phosphate. Reaction R01641 (Swit_2601), as in step 3 of reaction sequence 3.
12) D-Ribose 5-phosphate <=> D-Ribulose 5-phosphate. Reaction R01056 (Swit_1130), as in step 5 of reaction sequence 3.
13) From the product of step 11: D-Xylulose 5-phosphate <=> D-Ribulose 5-phosphate. Reaction R01529 (Swit_1941), as in step 4 of reaction sequence 3.
14) D-Ribulose 5-phosphate <=> D-Ribulose 1,5-bisphosphate. Reaction R01523. No gene is listed for this step.

Reaction sequence 10 (genes listed for only part of it):
1) Acetyl-CoA <=> Pyruvate. 2 Reduced ferredoxin + Acetyl-CoA + CO2 + 2 H+ <=> 2 Oxidized ferredoxin + Pyruvate + CoA (R01196, EC 1.2.7.11). Catalysed by 2-oxoglutarate/2-oxoacid ferredoxin oxidoreductase subunit alpha: Swit_3236; 2-oxoglutarate/2-oxoacid ferredoxin oxidoreductase subunit beta: Swit_3237.
2) Pyruvate <=> Phosphoenolpyruvate. Reaction R00206 (Swit_4859), as in step 2 of reaction sequence 8.
3) Phosphoenolpyruvate <=> Oxaloacetate. Orthophosphate + Oxaloacetate <=> H2O + Phosphoenolpyruvate + CO2 (R00345, EC 4.1.1.31). Catalysed by phosphoenolpyruvate carboxylase: Swit_3135.
4) Oxaloacetate <=> (S)-Malate. Reaction R00342 (Swit_1300), as in step 8 of reaction sequence 2.
5) (S)-Malate <=> Fumarate. Reaction R01082 (Swit_4672, Swit_2715), as in step 7 of reaction sequence 2.
6) Fumarate <=> Succinate. Reaction R02164 (Swit_1310, Swit_1304, Swit_1312, Swit_1311), as in step 6 of reaction sequence 2.
7) Succinate <=> Succinyl-CoA. ATP + Succinate + CoA <=> ADP + Orthophosphate + Succinyl-CoA (R00405, EC 6.2.1.5). Catalysed by succinyl-CoA synthetase alpha subunit: Swit_1299; succinyl-CoA synthetase beta subunit: Swit_3197.
8) Succinyl-CoA <=> 2-Oxoglutarate. 2 Reduced ferredoxin + Succinyl-CoA + CO2 + 2 H+ <=> 2 Oxidized ferredoxin + 2-Oxoglutarate + CoA (R01197, EC 1.2.7.11, 1.2.7.3). Catalysed by 2-oxoglutarate/2-oxoacid ferredoxin oxidoreductase subunit alpha: Swit_3236; 2-oxoglutarate/2-oxoacid ferredoxin oxidoreductase subunit beta: Swit_3237.
9) 2-Oxoglutarate <=> Isocitrate. Isocitrate + NADP+ <=> 2-Oxoglutarate + CO2 + NADPH + H+ (R00267, EC 1.1.1.42). Catalysed by isocitrate dehydrogenase: Swit_0457.
10) Isocitrate <=> cis-Aconitate. Isocitrate <=> cis-Aconitate + H2O (R01900, EC 4.2.1.3). Catalysed by aconitate hydratase 2 / 2-methylisocitrate dehydratase: Swit_2732; aconitate hydratase A / 2-methylisocitrate dehydratase: Swit_2731.
11) cis-Aconitate <=> Citrate. Citrate <=> cis-Aconitate + H2O (R01325, EC 4.2.1.3). Catalysed by aconitate hydratase 2 / 2-methylisocitrate dehydratase: Swit_2732; aconitate hydratase A / 2-methylisocitrate dehydratase: Swit_2731.
12) Citrate <=> (3S)-Citryl-CoA. Reaction R01322. No gene is listed for this step.
13) (3S)-Citryl-CoA <=> Oxaloacetate + Acetyl-CoA. Reaction R00354. No gene is listed for this step.

Reaction sequence 11 (genes listed for only part of it):
1) beta-D-Glucose 6-phosphate <=> D-Glucono-1,5-lactone 6-phosphate. Reaction R02736 (Swit_1623, Swit_2887), as in step 1 of reaction sequence 4. Alternatively: beta-D-Glucose 6-phosphate + NAD+ <=> D-Glucono-1,5-lactone 6-phosphate + NADH + H+ (R10907, EC 1.1.1.363). Catalysed by glucose-6-phosphate 1-dehydrogenase: Swit_1623, Swit_2887.
2) D-Glucono-1,5-lactone 6-phosphate <=> 6-Phospho-D-gluconate. Reaction R02035 (Swit_2888), as in step 2 of reaction sequence 4.
3) 6-Phospho-D-gluconate <=> D-Ribulose 5-phosphate. Reaction R01528 or R10221. No gene is listed for this step.
4) D-Ribulose 5-phosphate <=> D-Xylulose 5-phosphate. Reaction R01529 (Swit_1941), as in step 4 of reaction sequence 3.
5) From the product of step 3: D-Ribulose 5-phosphate <=> D-Ribose 5-phosphate. Reaction R01056 (Swit_1130), as in step 5 of reaction sequence 3.
6) D-Ribose 5-phosphate + D-Xylulose 5-phosphate <=> Sedoheptulose 7-phosphate + D-Glyceraldehyde 3-phosphate. Reaction R01641 (Swit_2601), as in step 3 of reaction sequence 3.
7) Sedoheptulose 7-phosphate + D-Glyceraldehyde 3-phosphate <=> D-Erythrose 4-phosphate + D-Fructose 6-phosphate. Reaction R08575 (Swit_0219), as in step 2 of reaction sequence 3.
8) D-Erythrose 4-phosphate + D-Xylulose 5-phosphate <=> D-Fructose 6-phosphate + D-Glyceraldehyde 3-phosphate. Reaction R01067 (Swit_2601), as in step 1 of reaction sequence 3.
9) D-Fructose 6-phosphate <=> alpha-D-Glucose 6-phosphate. alpha-D-Glucose 6-phosphate <=> D-Fructose 6-phosphate (R13199, EC 5.3.1.9). Catalysed by glucose-6-phosphate isomerase: Swit_2723.
10) alpha-D-Glucose 6-phosphate <=> beta-D-Glucose 6-phosphate (R02739, EC 5.3.1.9). Catalysed by glucose-6-phosphate isomerase: Swit_2723.

Reaction sequence 12:
1) Phenylacetic acid <=> Phenylacetyl-CoA. ATP + Phenylacetic acid + CoA <=> AMP + Diphosphate + Phenylacetyl-CoA (R02539, EC 6.2.1.30). Catalysed by phenylacetate-CoA ligase: Swit_1449.
2) Phenylacetyl-CoA <=> 2-(1,2-Epoxy-1,2-dihydrophenyl)acetyl-CoA. Phenylacetyl-CoA + Oxygen + NADPH + H+ <=> 2-(1,2-Epoxy-1,2-dihydrophenyl)acetyl-CoA + H2O + NADP+ (R09838, EC 1.14.13.149). Catalysed by ring-1,2-phenylacetyl-CoA epoxidase subunit PaaA: Swit_0753; ring-1,2-phenylacetyl-CoA epoxidase subunit PaaB: Swit_0754; ring-1,2-phenylacetyl-CoA epoxidase subunit PaaC: Swit_0755; ring-1,2-phenylacetyl-CoA epoxidase subunit PaaD: Swit_0756; ring-1,2-phenylacetyl-CoA epoxidase subunit PaaE: Swit_0757.
3) 2-(1,2-Epoxy-1,2-dihydrophenyl)acetyl-CoA <=> 2-Oxepin-2(3H)-ylideneacetyl-CoA (R09837, EC 5.3.3.18). Catalysed by 2-(1,2-epoxy-1,2-dihydrophenyl)acetyl-CoA isomerase: Swit_0344, Swit_0749, Swit_1999, Swit_2068, Swit_3600.
4) 2-Oxepin-2(3H)-ylideneacetyl-CoA <=> 3-Oxo-5,6-dehydrosuberyl-CoA semialdehyde. 2-Oxepin-2(3H)-ylideneacetyl-CoA + H2O <=> 3-Oxo-5,6-dehydrosuberyl-CoA semialdehyde (R09836, EC 3.3.2.12). Catalysed by oxepin-CoA hydrolase / 3-oxo-5,6-dehydrosuberyl-CoA semialdehyde dehydrogenase: Swit_0748.
5) 3-Oxo-5,6-dehydrosuberyl-CoA semialdehyde <=> 3-Oxo-5,6-dehydrosuberyl-CoA. 3-Oxo-5,6-dehydrosuberyl-CoA semialdehyde + NADP+ + H2O <=> 3-Oxo-5,6-dehydrosuberyl-CoA + NADPH + H+ (R09820, EC 1.2.1.91). Catalysed by oxepin-CoA hydrolase / 3-oxo-5,6-dehydrosuberyl-CoA semialdehyde dehydrogenase: Swit_0748.
6) 3-Oxo-5,6-dehydrosuberyl-CoA <=> 5-Carboxy-2-pentenoyl-CoA. 3-Oxo-5,6-dehydrosuberyl-CoA + CoA <=> 5-Carboxy-2-pentenoyl-CoA + Acetyl-CoA (R09839, EC 2.3.1.223). Catalysed by 2-(1,2-epoxy-1,2-dihydrophenyl)acetyl-CoA isomerase: Swit_0344, Swit_0749, Swit_1999, Swit_2068, Swit_3600.
7) 5-Carboxy-2-pentenoyl-CoA <=> (3S)-3-Hydroxyadipyl-CoA. 5-Carboxy-2-pentenoyl-CoA + H2O <=> (3S)-3-Hydroxyadipyl-CoA (R06942, EC 4.2.1.17). Catalysed by enoyl-CoA hydratase: Swit_0648, Swit_1803.
8) (3S)-3-Hydroxyadipyl-CoA <=> 3-Oxoadipyl-CoA. (3S)-3-Hydroxyadipyl-CoA + NAD+ <=> 3-Oxoadipyl-CoA + NADH + H+ (R06941, EC 1.1.1.157). Catalysed by 3-hydroxybutyryl-CoA dehydrogenase: Swit_0735, Swit_0750, Swit_2898, Swit_5055.
9) 3-Oxoadipyl-CoA <=> Succinyl-CoA. Succinyl-CoA + Acetyl-CoA <=> CoA + 3-Oxoadipyl-CoA (R00829, EC 2.3.1.16, 2.3.1.174). Catalysed by acetyl-CoA acyltransferase: Swit_1006, Swit_3630, Swit_3636, Swit_2000, Swit_3795; 3-oxoadipyl-CoA thiolase: Swit_0752, Swit_4336, Swit_4887, Swit_5019.

Reaction sequence 13:
1) Benzoate <=> (1R,6S)-1,6-Dihydroxycyclohexa-2,4-diene-1-carboxylate. Benzoate + NADH + H+ + Oxygen <=> (1R,6S)-1,6-Dihydroxycyclohexa-2,4-diene-1-carboxylate + NAD+ (R05621, EC 1.14.12.10). Catalysed by benzoate/toluate 1,2-dioxygenase subunit alpha: Swit_2634; benzoate/toluate 1,2-dioxygenase subunit beta: Swit_2635.
2) (1R,6S)-1,6-Dihydroxycyclohexa-2,4-diene-1-carboxylate <=> Catechol. (1R,6S)-1,6-Dihydroxycyclohexa-2,4-diene-1-carboxylate + NAD+ <=> Catechol + NADH + CO2 + H+ (R00813, EC 1.3.1.25). Catalysed by dihydroxycyclohexadiene carboxylate dehydrogenase: Swit_2636, Swit_5024.
3) New starting compound: Toluate <=> cis-1,2-Dihydroxy-4-methylcyclohexa-3,5-diene-1-carboxylate. Toluate + Oxygen + NADH + H+ <=> cis-1,2-Dihydroxy-4-methylcyclohexa-3,5-diene-1-carboxylate + NAD+ (R05290, EC 1.14.12.-). Catalysed by benzoate/toluate 1,2-dioxygenase subunit alpha: Swit_2634; benzoate/toluate 1,2-dioxygenase subunit beta: Swit_2635.
4) cis-1,2-Dihydroxy-4-methylcyclohexa-3,5-diene-1-carboxylate <=> 4-Methylcatechol. cis-1,2-Dihydroxy-4-methylcyclohexa-3,5-diene-1-carboxylate + NAD+ <=> 4-Methylcatechol + CO2 + NADH + H+ (R05292, EC 1.3.1.67). Catalysed by dihydroxycyclohexadiene carboxylate dehydrogenase: Swit_2636, Swit_5024.
5) New starting compound: o-Toluate <=> 1,2-Dihydroxy-6-methylcyclohexa-3,5-dienecarboxylate. o-Toluate + Oxygen + NADH + H+ <=> 1,2-Dihydroxy-6-methylcyclohexa-3,5-dienecarboxylate + NAD+ (R05428, EC 1.14.12.-). Catalysed by benzoate/toluate 1,2-dioxygenase subunit alpha: Swit_2634; benzoate/toluate 1,2-dioxygenase subunit beta: Swit_2635.
6) 1,2-Dihydroxy-6-methylcyclohexa-3,5-dienecarboxylate <=> 2,3-Dihydroxytoluene. 1,2-Dihydroxy-6-methylcyclohexa-3,5-dienecarboxylate + NAD+ <=> 2,3-Dihydroxytoluene + NADH + CO2 + H+ (R05314, EC 1.3.1.68). Catalysed by dihydroxycyclohexadiene carboxylate dehydrogenase: Swit_2636, Swit_5024.
7) New starting compound: m-Methylbenzoate <=> 1,6-Dihydroxy-5-methylcyclohexa-2,4-dienecarboxylate. m-Methylbenzoate + NADH + Oxygen + H+ <=> 1,6-Dihydroxy-5-methylcyclohexa-2,4-dienecarboxylate + NAD+ (R05665, EC 1.14.12.-). Catalysed by benzoate/toluate 1,2-dioxygenase subunit alpha: Swit_2634; benzoate/toluate 1,2-dioxygenase subunit beta: Swit_2635.
8) 1,6-Dihydroxy-5-methylcyclohexa-2,4-dienecarboxylate <=> 2,3-Dihydroxytoluene. 1,6-Dihydroxy-5-methylcyclohexa-2,4-dienecarboxylate + NAD+ <=> 2,3-Dihydroxytoluene + CO2 + NADH + H+ (R05309, EC 1.3.1.-). Catalysed by dihydroxycyclohexadiene carboxylate dehydrogenase: Swit_2636, Swit_5024.

Reaction sequence 14:
1) 5-Amino-6-(1-D-ribitylamino)uracil <=> 5-Amino-5-(4-hydroxybenzyl)-6-(D-ribitylimino)-5,6-dihydrouracil. 5-Amino-6-(1-D-ribitylamino)uracil + L-Tyrosine + S-Adenosyl-L-methionine <=> 5-Amino-5-(4-hydroxybenzyl)-6-(D-ribitylimino)-5,6-dihydrouracil + Iminoglycine + L-Methionine + 5'-Deoxyadenosine (R12161, EC 2.5.1.147). Catalysed by FO synthase: Swit_0717.
2) 5-Amino-5-(4-hydroxybenzyl)-6-(D-ribitylimino)-5,6-dihydrouracil <=> 7,8-Didemethyl-8-hydroxy-5-deazariboflavin. 5-Amino-5-(4-hydroxybenzyl)-6-(D-ribitylimino)-5,6-dihydrouracil + S-Adenosyl-L-methionine <=> 7,8-Didemethyl-8-hydroxy-5-deazariboflavin + Ammonia + L-Methionine + 5'-Deoxyadenosine (R12162, EC 4.3.1.32). Catalysed by FO synthase: Swit_0717.
3) New starting compound: (2S)-2-Phospholactate <=> (2S)-Lactyl-2-diphospho-5'-guanosine. (2S)-2-Phospholactate + GTP <=> (2S)-Lactyl-2-diphospho-5'-guanosine + Diphosphate (R09397, EC 2.7.7.68). Catalysed by 2-phospho-L-lactate/phosphoenolpyruvate guanylyltransferase: Swit_0413.
4) (2S)-Lactyl-2-diphospho-5'-guanosine + 7,8-Didemethyl-8-hydroxy-5-deazariboflavin <=> Coenzyme F420-0. 7,8-Didemethyl-8-hydroxy-5-deazariboflavin + (2S)-Lactyl-2-diphospho-5'-guanosine <=> Coenzyme F420-0 + GMP (R09398, EC 2.7.8.28). Catalysed by LPPG:FO 2-phospho-L-lactate transferase: Swit_0414.
5) Coenzyme F420-0 <=> Coenzyme F420-1. Coenzyme F420-0 + GTP + L-Glutamate <=> Coenzyme F420-1 + GDP + Orthophosphate (R09399, EC 6.3.2.31). Catalysed by coenzyme F420-0:L-glutamate ligase / coenzyme F420-1:gamma-L-glutamate ligase: Swit_0415.
6) Coenzyme F420-1 <=> Coenzyme F420. Coenzyme F420-1 + GTP + L-Glutamate <=> Coenzyme F420 + GDP + Orthophosphate (R09400, EC 6.3.2.34). Catalysed by coenzyme F420-0:L-glutamate ligase / coenzyme F420-1:gamma-L-glutamate ligase: Swit_0415.

Reaction sequence 15 (genes listed for only part of it):
1) trans-Cinnamate <=> cis-3-(3-Carboxyethenyl)-3,5-cyclohexadiene-1,2-diol. trans-Cinnamate + Oxygen + NADH + H+ <=> cis-3-(3-Carboxyethenyl)-3,5-cyclohexadiene-1,2-diol + NAD+ (R06783, EC 1.14.12.19). Catalysed by 3-phenylpropionate/trans-cinnamate dioxygenase ferredoxin reductase component: Swit_0898, Swit_2055, Swit_4920; 3-phenylpropionate/trans-cinnamate dioxygenase subunit alpha: Swit_0890; 3-phenylpropionate/trans-cinnamate dioxygenase ferredoxin component: Swit_0893, Swit_2251.
2) cis-3-(3-Carboxyethenyl)-3,5-cyclohexadiene-1,2-diol <=> trans-2,3-Dihydroxycinnamate. Reaction R06785. No gene is listed for this step.
3) From the substrate of step 1: trans-Cinnamate => trans-3-Hydroxycinnamate. Reaction R06781. No gene is listed for this step.
4) trans-3-Hydroxycinnamate <=> trans-2,3-Dihydroxycinnamate. trans-3-Hydroxycinnamate + Oxygen + NADH + H+ <=> trans-2,3-Dihydroxycinnamate + H2O + NAD+ (R06787, EC 1.14.13.127). Catalysed by 3-(3-hydroxy-phenyl)propionate hydroxylase: Swit_0776, Swit_1569, Swit_3526.
5) trans-2,3-Dihydroxycinnamate <=> 2-Hydroxy-6-ketononatrienedioate. Reaction R06788. No gene is listed for this step.
6) 2-Hydroxy-6-ketononatrienedioate <=> 2-Hydroxy-2,4-pentadienoate. 2-Hydroxy-6-ketononatrienedioate + H2O <=> 2-Hydroxy-2,4-pentadienoate + Fumarate (R06789, EC 3.7.1.14). Catalysed by 2-hydroxy-6-oxonona-2,4-dienedioate hydrolase: Swit_0888.
7) 2-Hydroxy-2,4-pentadienoate <=> 4-Hydroxy-2-oxopentanoate. Reaction R02601 (Swit_0742, Swit_0911, Swit_1639, Swit_2111, Swit_3520, Swit_4925), as in step 5 of reaction sequence 1.
8) 4-Hydroxy-2-oxopentanoate <=> Acetaldehyde. Reaction R00750 (Swit_1641, Swit_2113, Swit_4923), as in step 6 of reaction sequence 1.
9) Acetaldehyde <=> Acetyl-CoA. Reaction R00228 (Swit_1640, Swit_2112, Swit_4924), as in step 7 of reaction sequence 1.

Reaction sequence 16 (genes listed for only part of it):
1) 3,4-Dihydroxyphenylacetate <=> 2-Hydroxy-5-carboxymethylmuconate semialdehyde. Reaction R03303. No gene is listed for this step.
2) 2-Hydroxy-5-carboxymethylmuconate semialdehyde <=> 5-Carboxymethyl-2-hydroxymuconate. 2-Hydroxy-5-carboxymethylmuconate semialdehyde + NAD+ + H2O <=> 5-Carboxymethyl-2-hydroxymuconate + NADH + H+ (R04418, EC 1.2.1.60). Catalysed by 5-carboxymethyl-2-hydroxymuconic-semialdehyde dehydrogenase: Swit_4305.
3) 5-Carboxymethyl-2-hydroxymuconate <=> 5-Carboxy-2-oxohept-3-enedioate (R04379, EC 5.3.3.10). Catalysed by 5-carboxymethyl-2-hydroxymuconate isomerase: Swit_4312.
4) 5-Carboxy-2-oxohept-3-enedioate <=> 2-Hydroxyhepta-2,4-dienedioate. 5-Carboxy-2-oxohept-3-enedioate <=> 2-Hydroxyhepta-2,4-dienedioate + CO2 (R04380, EC 4.1.1.68). Catalysed by 5-oxopent-3-ene-1,2,5-tricarboxylate decarboxylase / 2-hydroxyhepta-2,4-diene-1,7-dioate isomerase: Swit_4308, Swit_4309.
5) 2-Hydroxyhepta-2,4-dienedioate <=> 2-Oxohept-3-enedioate. 2-Oxohept-3-enedioate <=> 2-Hydroxyhepta-2,4-dienedioate (R04134, EC 5.3.3.-). Catalysed by 5-oxopent-3-ene-1,2,5-tricarboxylate decarboxylase / 2-hydroxyhepta-2,4-diene-1,7-dioate isomerase: Swit_4308, Swit_4309.

Reaction sequence 17 (genes listed for only part of it):
1) D-Galacturonate <=> D-Tagaturonate (R01983, EC 5.3.1.12). Catalysed by glucuronate isomerase: Swit_1887.
2) D-Tagaturonate <=> D-Altronate. Reaction R02555. No gene is listed for this step.
3) D-Altronate <=> 2-Dehydro-3-deoxy-D-gluconate. Reaction R01540. No gene is listed for this step.
4) 2-Dehydro-3-deoxy-D-gluconate <=> 2-Dehydro-3-deoxy-6-phospho-D-gluconate. ATP + 2-Dehydro-3-deoxy-D-gluconate <=> ADP + 2-Dehydro-3-deoxy-6-phospho-D-gluconate (R01541, EC 2.7.1.45). Catalysed by 2-dehydro-3-deoxygluconokinase: Swit_1699, Swit_1890.
5) 2-Dehydro-3-deoxy-6-phospho-D-gluconate <=> Pyruvate + D-Glyceraldehyde 3-phosphate. Reaction R05605 (Swit_1626, Swit_1883), as in step 4 of reaction sequence 4.

Reaction sequence 18 (genes listed for only part of it):
1) S,S-Dimethyl-beta-propiothetin <=> 3-(Methylthio)propanoate. Reaction R10333. No gene is listed for this step.
2) 3-(Methylthio)propanoate <=> 3-(Methylthio)propanoyl-CoA. ATP + 3-(Methylthio)propanoate + CoA <=> AMP + Diphosphate + 3-(Methylthio)propanoyl-CoA (R10820, EC 6.2.1.44). Catalysed by 3-(methylthio)propionyl---CoA ligase: Swit_0767, Swit_2237, Swit_4136.
3) 3-(Methylthio)propanoyl-CoA <=> 3-(Methylthio)acryloyl-CoA. 3-(Methylthio)propanoyl-CoA + Acceptor <=> 3-(Methylthio)acryloyl-CoA + Reduced acceptor (R11130, EC 1.3.99.41). Catalysed by 3-(methylsulfanyl)propanoyl-CoA dehydrogenase: Swit_1469, Swit_3797.
4) 3-(Methylthio)acryloyl-CoA <=> Methanethiol + Acetaldehyde. Reaction R10936. No gene is listed for this step.

Further reactions:
  Acetyl-CoA <=> Malonyl-CoA. ATP + Acetyl-CoA + HCO3- <=> ADP + Orthophosphate + Malonyl-CoA (R00742, EC 6.4.1.2). Catalysed by acetyl-CoA carboxylase, biotin carboxylase subunit: Swit_4698; acetyl-CoA carboxylase carboxyl transferase subunit alpha: Swit_0618; acetyl-CoA carboxylase carboxyl transferase subunit beta: Swit_2728; acetyl-CoA carboxylase biotin carboxyl carrier protein: Swit_4699.
  3-Hydroxypropionyl-CoA <=> Propenoyl-CoA. 3-Hydroxypropionyl-CoA <=> Propenoyl-CoA + H2O (R03045, EC 4.2.1.17). Catalysed by enoyl-CoA hydratase: Swit_0648, Swit_1803.
  Propanoyl-CoA <=> (S)-Methylmalonyl-CoA. ATP + Propanoyl-CoA + HCO3- <=> ADP + Orthophosphate + (S)-Methylmalonyl-CoA (R01859, EC 6.4.1.3). Catalysed by propionyl-CoA carboxylase alpha subunit: Swit_2889; propionyl-CoA carboxylase beta subunit: Swit_2894.
  (S)-Methylmalonyl-CoA <=> (R)-Methylmalonyl-CoA. (R)-Methylmalonyl-CoA <=> (S)-Methylmalonyl-CoA (R02765, EC 5.1.99.1). Catalysed by methylmalonyl-CoA/ethylmalonyl-CoA epimerase: Swit_0306, Swit_2892.
  (R)-Methylmalonyl-CoA <=> Succinyl-CoA (R00833, EC 5.4.99.2). Catalysed by methylmalonyl-CoA mutase: Swit_2891.
  Crotonoyl-CoA <=> (S)-3-Hydroxybutanoyl-CoA. (S)-3-Hydroxybutanoyl-CoA <=> Crotonoyl-CoA + H2O (R03026, EC 4.2.1.17). Catalysed by enoyl-CoA hydratase: Swit_0648, Swit_1803.
  (S)-3-Hydroxybutanoyl-CoA <=> Acetoacetyl-CoA. (S)-3-Hydroxybutanoyl-CoA + NAD+ <=> Acetoacetyl-CoA + NADH + H+ (R01975, EC 1.1.1.35). Catalysed by 3-hydroxyacyl-CoA dehydrogenase: Swit_0322, Swit_0828, Swit_1010, Swit_3796.
  Acetoacetyl-CoA <=> Acetyl-CoA. 2 Acetyl-CoA <=> CoA + Acetoacetyl-CoA (R00238, EC 2.3.1.16, 2.3.1.9). Catalysed by acetyl-CoA C-acetyltransferase: Swit_0345, Swit_0632, Swit_1006, Swit_1771, Swit_1855, Swit_2893, Swit_3602, Swit_3630, Swit_3636, Swit_5309; acetyl-CoA acyltransferase: Swit_1006, Swit_3630, Swit_3636, Swit_2000, Swit_3795.
  Acetoacetyl-CoA <=> (R)-3-Hydroxybutanoyl-CoA. (R)-3-Hydroxybutanoyl-CoA + NADP+ <=> Acetoacetyl-CoA + NADPH + H+ (R01977, EC 1.1.1.36). Catalysed by acetoacetyl-CoA reductase: Swit_4599.
  (2S)-Ethylmalonyl-CoA <=> (2R)-Ethylmalonyl-CoA (R09979, EC 5.1.99.1). Catalysed by methylmalonyl-CoA/ethylmalonyl-CoA epimerase: Swit_0306, Swit_2892.
  Oxaloacetate + Acetyl-CoA <=> Citrate. Citrate + CoA <=> Acetyl-CoA + H2O + Oxaloacetate (R00351, EC 2.3.3.1, 2.3.3.5). Catalysed by citrate synthase: Swit_3212; 2-methylcitrate synthase: Swit_4790.
  Isocitrate <=> Oxalosuccinate. Isocitrate + NADP+ <=> Oxalosuccinate + NADPH + H+ (R01899, EC 1.1.1.42). Catalysed by isocitrate dehydrogenase: Swit_0457.
  Oxalosuccinate <=> 2-Oxoglutarate. Oxalosuccinate <=> 2-Oxoglutarate + CO2 (R00268, EC 1.1.1.42). Catalysed by isocitrate dehydrogenase: Swit_0457.
  2-Oxoglutarate <=> L-Glutamate. L-Glutamate + NADP+ + H2O <=> 2-Oxoglutarate + Ammonia + NADPH + H+ (R00248, EC 1.4.1.13, 1.4.1.4). Catalysed by glutamate dehydrogenase (NADP+): Swit_0418, Swit_1330, Swit_5321; glutamate synthase (NADPH) large chain: Swit_0265, Swit_0657; glutamate synthase (NADPH) small chain: Swit_0264, Swit_0659.
  5-Aminopentanoate <=> 5-Oxopentanoate. 5-Aminopentanoate + 2-Oxoglutarate <=> 5-Oxopentanoate + L-Glutamate (R02274, EC 2.6.1.48). Catalysed by 4-aminobutyrate aminotransferase / (S)-3-amino-2-methylpropionate transaminase / 5-aminovalerate transaminase: Swit_4167, Swit_4211.
  5-Oxopentanoate <=> Glutarate. 5-Oxopentanoate + NAD+ + H2O <=> Glutarate + NADH + H+ (R02401, EC 1.2.1.20). Catalysed by succinate-semialdehyde dehydrogenase / glutarate-semialdehyde dehydrogenase: Swit_1568, Swit_3036, Swit_3067, Swit_4158, Swit_4212, Swit_4306.

The pathway described above: Microbial metabolism in diverse environments - Rhizorhabdus wittichii RW1
KEGG pathway swi01120
Class: Pathway map
